One subsystem of KBase model GCF_000025925.1, a genome-scale metabolic model of Xylanibacter ruminicola 23: 9 reactions and 5 genes.
The model file names no subsystems; reactions are grouped by the subsystem or pathway that their identifiers have in BiGG, VMH, KEGG or MetaCyc, so a group may be only a fragment of its pathway.

- D-Ribulose5-phosphate → Formate + H+ + 3-4-dihydroxy-2-butanone4-phosphate in the cytosol. D-ribulose 5-phosphate formate-lyase (L-3,4-dihydroxybutan-2-one 4-phosphate-forming) (EC 4.1.99.12), encoded by PRU_RS09900.
- 4--1-D-Ribitylamino-5-aminouracil + 3-4-dihydroxy-2-butanone4-phosphate ⇌ 2 H2O + Phosphate + H+ + 6-7-Dimethyl-8--1-D-ribityllumazine in the cytosol. 5-amino-6-(D-ribitylamino)uracil butanedionetransferase (EC 2.5.1.78), encoded by ribH [PRU_RS01000].
- H+ + 2 6-7-Dimethyl-8--1-D-ribityllumazine → Riboflavin + 4--1-D-Ribitylamino-5-aminouracil in the cytosol. 6,7-Dimethyl-8-(1-D-ribityl)lumazine:6,7-dimethyl-8-(1-D-ribityl)lumazine 2,3-butanediyltransferase (EC 2.5.1.9), encoded by PRU_RS07085.
- ATP + Riboflavin ⇌ ADP + FMN + H+ in the cytosol. ATP:riboflavin 5'-phosphotransferase (EC 2.7.1.26), encoded by PRU_RS13435.
- ATP + FMN → PPi + FAD in the cytosol. ATP:FMN adenylyltransferase (EC 2.7.7.2), encoded by PRU_RS13435.
- 3 H2O + GTP → PPi + Formate + 3 H+ + 2,5-Diamino-6-(5'-phosphoribosylamino)-4-pyrimidineone in the cytosol. GTP 7,8-8,9-dihydrolase (diphosphate-forming) (EC 3.5.4.25), encoded by PRU_RS09900.
- H2O + H+ + 2,5-Diamino-6-(5'-phosphoribosylamino)-4-pyrimidineone → NH3 + 5-Amino-6--5-phosphoribosylaminouracil in the cytosol. 2,5-Diamino-6-hydroxy-4-(5-phosphoribosylamino)-pyrimidine 2-aminohydrolase (EC 3.5.4.26), encoded by ribD [PRU_RS12345].
- NADP + 5-Amino-6--5-phosphoribitylaminouracil ⇌ NADPH + H+ + 5-Amino-6--5-phosphoribosylaminouracil in the cytosol. 5-amino-6-(5-phosphoribitylamino)uracil:NADP+ 1'-oxidoreductase (EC 1.1.1.193), encoded by ribD [PRU_RS12345].
- H2O + 5-Amino-6--5-phosphoribitylaminouracil → Phosphate + 4--1-D-Ribitylamino-5-aminouracil in the cytosol. pyrimidine phosphatase (EC 3.1.3.-, 3.1.3.104), no gene assigned.

Genes: PRU_RS09900, PRU_RS13435, ribH, PRU_RS07085, ribD

Subsystem: Riboflavin metabolism